One subsystem of Path2Models BMID000000142379, a genome-scale metabolic model of Pan paniscus: 31 reactions and 46 genes.
The model assigns no subsystems; reactions are grouped by the KEGG pathway of their KEGG reaction, so a group may be only a fragment of its pathway. Arrows are two-way because the pipeline did not curate directions.

1. N-acylsphingosine amidohydrolase, EC 3.5.1.23
   H2O + N-acyl-sphinganine <-> sphinganine + fatty acid anion  (intracellular)
   Genes: ACER3 or LOC100985247 or ASAH1
   KEGG R06518

2. Phytoceramide amidohydrolase, EC 3.5.1.23
   H2O + N-acyl-4-hydroxysphinganine <-> fatty acid anion + 4-hydroxysphinganine  (intracellular)
   Genes: LOC100985247 or ASAH1
   KEGG R06528

3. N-Acylsphingosine amidohydrolase, EC 3.5.1.23
   N-acylsphingosine + H2O <-> sphingosine(1+) + fatty acid anion  (intracellular)
   Genes: ACER2 or LOC100985247 or ACER1 or ASAH1
   KEGG R01493, R01494

4. acyl-CoA:sphingosine N-acyltransferase, EC 2.3.1.24
   H(+) + N-acylsphingosine + CoA <-> sphingosine(1+) + acyl-CoA  (intracellular)
   Genes: 100968130 or CERS4 or CERS2 or CERS5 or CERS6 or CERS3
   KEGG R01496

5. acyl-CoA:sphingosine N-acyltransferase, EC 2.3.1.24
   H(+) + CoA + N-acyl-sphinganine <-> sphinganine + acyl-CoA  (intracellular)
   Genes: 100968130 or CERS4 or CERS2 or CERS5 or CERS6 or CERS3
   KEGG R06517

6. acyl-CoA: phytosphingosine N-acyltransferase, EC 2.3.1.24
   CoA + N-acyl-4-hydroxysphinganine <-> acyl-CoA + 4-hydroxysphinganine  (intracellular)
   Genes: LOC100985247 or ASAH1
   KEGG R06527

7. 3-sn-phosphatidate phosphohydrolase, EC 3.1.3.-, 3.1.3.4
   H2O + (2S,3R)-2-azaniumyl-3-hydroxyoctadecyl phosphate <-> sphinganine + phosphate  (intracellular)
   Genes: SGPP2 or SGPP1 or PLPP3 or 100975798 or PLPP1
   KEGG R06520

8. Sphinganine:NADP+ 3-oxidoreductase, EC 1.1.1.102
   H(+) + 3-dehydro-D-sphinganine + NADPH <-> sphinganine + NADP(+)  (intracellular)
   Genes: KDSR
   KEGG R02978

9. ATP:sphinganine 1-phosphotransferase, EC 2.7.1.91
   H(+) + (2S,3R)-2-azaniumyl-3-hydroxyoctadecyl phosphate + ADP <-> ATP + sphinganine  (intracellular)
   Genes: SPHK1 or SPHK2
   KEGG R02976

10. 3-sn-phosphatidate phosphohydrolase, EC 3.1.3.-, 3.1.3.4
   H2O + sphingosine 1-phosphate <-> sphingosine(1+) + phosphate  (intracellular)
   Genes: PLPP3 or 100975798 or PLPP1
   KEGG R06521

11. ATP:sphingosine 1-phosphotransferase, EC 2.7.1.91
   H(+) + sphingosine 1-phosphate + ADP <-> sphingosine(1+) + ATP  (intracellular)
   Genes: SPHK1 or SPHK2
   KEGG R01926

12. R06519, EC 1.14.-.-
   AH2 + dioxygen + N-acyl-sphinganine <-> N-acylsphingosine + 2 H2O + an oxidized electron acceptor  (intracellular)
   Genes: DEGS2 or DEGS1
   KEGG R06519

13. Sphingomyelin cholinephosphohydrolase, EC 3.1.4.12, 3.1.4.3
   H2O + N-acyl-sphingosylphosphocholine <-> H(+) + N-acylsphingosine + choline phosphate  (intracellular)
   Genes: SMPD2 or ENPP7 or LOC117974329 or SMPD3 or SMPD1 or SGMS1 or SGMS2
   KEGG R02541

14. ATP:ceramide 1-phosphotransferase, EC 2.7.1.138
   H(+) + ADP + ceramide phosphate <-> N-acylsphingosine + ATP  (intracellular)
   Genes: CERK
   KEGG R01495

15. 3-sn-phosphatidate phosphohydrolase, EC 3.1.3.-, 3.1.3.4
   H2O + ceramide phosphate <-> N-acylsphingosine + phosphate  (intracellular)
   Genes: PLPP3 or 100975798 or PLPP1
   KEGG R06522

16. UDP-galactose:N-acylsphingosine D-galactosyltransferase, EC 2.4.1.47
   H(+) + UDP + D-galactosyl-N-acylsphingosine <-> N-acylsphingosine + UDP-alpha-D-galactose  (intracellular)
   Genes: UGT8 or GALC
   KEGG R01500, R06277

17. D-Glucosyl-N-acylsphingosine glucohydrolase, EC 3.2.1.45, 3.2.1.62
   H2O + beta-D-glucosyl-(1<->1)-ceramide <-> N-acylsphingosine + D-glucopyranose  (intracellular)
   Genes: GBA1 or UGCG
   KEGG R01498

18. UDP-glucose:N-acylsphingosine D-glucosyltransferase, EC 2.4.1.80
   H(+) + UDP + beta-D-glucosyl-(1<->1)-ceramide <-> N-acylsphingosine + UDP-D-glucose(2-)  (intracellular)
   Genes: UGCG or GBA1
   KEGG R01497, R06275

19. D-galactosyl-N-acylsphingosine galactohydrolase, EC 3.2.1.46, 3.2.1.62
   H2O + D-galactosyl-N-acylsphingosine <-> N-acylsphingosine + D-galactopyranose  (intracellular)
   Genes: GALC or UGT8
   KEGG R03617

20. ceramide:phosphatidylcholine cholinephosphotransferase, EC 2.7.8.27, 2.7.8.3
   N-acylsphingosine + a 1,2-diacyl-sn-glycero-3-phosphocholine <-> N-acyl-sphingosylphosphocholine + 1,2-diacyl-sn-glycerol  (intracellular)
   Genes: SGMS1 or SGMS2 or SMPD2 or ENPP7 or LOC117974329 or SMPD3 or SMPD1
   KEGG R08969

21. CDP-choline:N-acylsphingosine cholinephosphotransferase, EC 2.7.8.3
   H(+) + CMP + N-acyl-sphingosylphosphocholine <-> N-acylsphingosine + CDP-choline(1-)  (intracellular)
   Genes: SMPD2 or ENPP7 or LOC117974329 or SGMS1 or SMPD3 or SGMS2 or SMPD1
   KEGG R01891

22. Digalactosylceramide galactohydrolase, EC 3.2.1.22
   H2O + lactosyl-N-acylsphingosine <-> D-galactosyl-N-acylsphingosine + D-galactopyranose  (intracellular)
   Genes: GLA
   KEGG R04019, R06094

23. 3'-Phosphoadenylylsulfate:galactosylceramide 3'-sulfotransferase, EC 2.8.2.11
   galactosylceramide sulfate + adenosine 3',5'-bisphosphate <-> 3'-phosphoadenosine-5'-phosphosulfate + D-galactosyl-N-acylsphingosine  (intracellular)
   Genes: GAL3ST1
   KEGG R04017, R06279

24. Acylneuraminyl hydrolase, EC 3.2.1.18
   H2O + GM4 <-> H(+) + N-acetylneuraminate + D-galactosyl-N-acylsphingosine  (intracellular)
   Genes: NEU4 or NEU3 or NEU2 or NEU1
   KEGG R04018, R06147

25. Sulfatide sulfohydrolase, EC 3.1.6.1, 3.1.6.8
   2 H(+) + D-galactosyl-N-acylsphingosine + sulfate <-> galactosylceramide sulfate + H2O  (intracellular)
   Genes: ARSA
   KEGG R04856, R06280

26. 3'-Phosphoadenylylsulfate:digalactosylceramide 3'-sulfotransferase, EC 2.8.2.11
   lactosyl-N-acylsphingosine + 3'-phosphoadenosine-5'-phosphosulfate <-> adenosine 3',5'-bisphosphate + Digalactosylceramidesulfate  (intracellular)
   Genes: GAL3ST1
   KEGG R05105, R06122

27. R06099, EC 3.2.1.23
   H2O + lactosyl-N-acylsphingosine <-> beta-D-glucosyl-(1<->1)-ceramide + D-galactopyranose  (intracellular)
   Genes: GLB1 or B4GALT6
   KEGG R03355, R06099

28. UDP-galactose:beta-D-glucosyl-(1<->1)-ceramide beta-1,4-galactosyltransferase, EC 2.4.1.274, 2.4.1.275
   H(+) + UDP + lactosyl-N-acylsphingosine <-> beta-D-glucosyl-(1<->1)-ceramide + UDP-alpha-D-galactose  (intracellular)
   Genes: B4GALT6 or GLB1
   KEGG R03354, R06276

29. Palmitoyl-CoA:L-serine C-palmitoyltransferase (decarboxylating), EC 2.3.1.50
   H(+) + L-serine + palmitoyl-CoA <-> CoA + CO(2) + 3-dehydro-D-sphinganine  (intracellular)
   Genes: LOC100986708 or SPTLC3 or SPTLC2
   KEGG R01281

30. Sphinganine-1-phosphate pamlmitaldehyde-lyase, EC 4.1.2.27
   (2S,3R)-2-azaniumyl-3-hydroxyoctadecyl phosphate <-> phosphoethanolamine + hexadecanal  (intracellular)
   Genes: SGPL1
   KEGG R02464

31. sphingosine-1-phosphate palmitaldehyde-lyase (phosphoethanolamine-forming), EC 4.1.2.-, 4.1.2.27
   trans-hexadec-2-enal + phosphoethanolamine <-> sphingosine 1-phosphate  (intracellular)
   Genes: SGPL1
   KEGG R06516

Subsystem: Sphingolipid metabolism